Folate biosynthesis in Streptococcus uberis
Subsystem of 1349.244 (emmamglass/PATHGENN), a genome-scale metabolic model of Streptococcus uberis. It holds 12 reactions and 9 genes.
The model file names no subsystems; reactions are grouped by the subsystem or pathway that their identifiers have in BiGG, VMH, KEGG or MetaCyc, so a group may be only a fragment of its pathway.
Gene identifiers with a prefix, such as sub:SUB0813, appear to be sequence matches in KEGG and can belong to other species.

reaction | equation | compartment | EC | gene rule | PMID
Gtp 8,9-Hydrolase | H2O + GTP => Formamidopyrimidine nucleoside triphosphate + H+ | cytosol | 3.5.4.16 | sub:SUB0813 or gha:NCTC10459_00851 | -
Formamidopyrimidine Nucleoside Triphosphate Amidohydrolase | H2O + Formamidopyrimidine nucleoside triphosphate <=> 2,5-Diaminopyrimidine nucleoside triphosphate + Formate + H+ | cytosol | 3.5.4.16 | sub:SUB0813 or gha:NCTC10459_00851 | -
2,5-Diaminopyrimidine Nucleoside Triphosphate Mutase | 2,5-Diaminopyrimidine nucleoside triphosphate <=> 2,5-Diamino-6-(5'-triphosphoryl-3',4'-trihydroxy-2'-oxopentyl)- amino-4-oxopyrimidine | cytosol | 3.5.4.16 | sub:SUB0813 or gha:NCTC10459_00851 | -
2-Amino-4-Hydroxy-6-(Erythro-1,2,3-Trihydroxypropyl) Dihydropteridine Triphosphate Hydrolase | 2,5-Diamino-6-(5'-triphosphoryl-3',4'-trihydroxy-2'-oxopentyl)- amino-4-oxopyrimidine => H2O + 7,8-Dihydroneopterin 3'-triphosphate | cytosol | 3.5.4.16 | sub:SUB0813 or gha:NCTC10459_00851 | -
2-Amino-4-Hydroxy-6-(Erythro-1,2,3-Trihydroxypropyl) Dihydropteridine Triphosphate Phosphohydrolase (Alkaline Optimum) | 7,8-Dihydroneopterin 3'-triphosphate + 3 H2O => Dihydroneopterin + 3 Phosphate + 2 H+ | cytosol | 3.1.3.1 | stk:STP_1551 | -
Dihydroneopterin Aldolase | Dihydroneopterin <=> Glycolaldehyde + 6-hydroxymethyl dihydropterin | cytosol | 4.1.2.25 | sub:SUB0815 | -
2-amino-4-hydroxy-6-hydroxymethyldihydropteridine diphosphokinase | 6-hydroxymethyl dihydropterin + ATP <=> 2-Amino-4-hydroxy-6-hydroxymethyl-7-8-dihydropteridinediphosphate + AMP + 2 H+ | cytosol | 2.7.6.3 | sub:SUB0816 | -
(2-amino-4-hydroxy-7,8-dihydropteridin-6-yl)methyl-diphosphate:4-aminobenzoate 2-amino-4-hydroxydihydropteridine-6-methenyltransferase | ABEE + 2-Amino-4-hydroxy-6-hydroxymethyl-7-8-dihydropteridinediphosphate => Dihydropteroate + PPi | cytosol | 2.5.1.15 | sub:SUB0814 | -
2-Amino-4-hydroxy-6-hydroxymethyl-7,8-dihydropteridine:4- | ABEE + 6-hydroxymethyl dihydropterin <=> H2O + Dihydropteroate | cytosol | 2.5.1.15 | sub:SUB0814 | -
7,8-dihydrofolate synthetase | ATP + L-Glutamate + Dihydropteroate => Dihydrofolate + ADP + Phosphate + H+ | cytosol | 6.3.2.12, 6.3.2.17 | sub:SUB0812 | -
Dihydroneopterin triphosphate pyrophosphatase | H2O + 7,8-Dihydroneopterin 3'-triphosphate => Dihydroneopterin phosphate + PPi + H+ | cytosol | 3.6.1.-, 3.6.1.67 | sil:SPO0803 | -
Molybdenum Cofactor Biosynthesis Protein 1 | H2O + GTP => 8-amino-2,12,12-trihydroxy-4,4a,5a,6,9,10,11,11a,12,12a-decahydro-[1,3,2]dioxaphosphinino[4',5':5,6]pyrano[3,2-g]pteridine 2-oxide + PPi + H+ | cytosol | 4.1.99.18 | mtuh:I917_06110 | -